OXIDATIVEPENT-PWY, P122-PWY in Lactiplantibacillus plantarum WCFS1
Subsystem of Generated from BioCyc Pathway/Genome Database (SystemsBioinformatics/pub-data), a genome-scale metabolic model of Lactiplantibacillus plantarum WCFS1. It holds 4 reactions and 2 genes.

- beta-D-glucose 6-phosphate + NADP+ → 6-phospho D-glucono-1,5-lactone + NADPH + H+ in the CCO-CYTOSOL. GLU6PDEHYDROG-RXN-GLC-6-P/NADP//D-6-P-GLUCONO-DELTA-LACTONE/NADPH/PROTON.55. (EC 1.1.1.49), encoded by lp_2681. BIOCYC: GLU6PDEHYDROG-RXN
- 6-phospho D-glucono-1,5-lactone + H2O → D-gluconate 6-phosphate + H+ in the CCO-CYTOSOL. 6PGLUCONOLACT-RXN (EC 3.1.1.31), encoded by lp_2219. BIOCYC: 6PGLUCONOLACT-RXN
- alpha-D-glucose 6-phosphate + NADP+ → 6-phospho D-glucono-1,5-lactone + NADPH + H+ in the CCO-CYTOSOL. GLU6PDEHYDROG-RXN-ALPHA-GLC-6-P/NADP//D-6-P-GLUCONO-DELTA-LACTONE/NADPH/PROTON.61. (EC 1.1.1.49), encoded by lp_2681. BIOCYC: GLU6PDEHYDROG-RXN
- D-glucopyranose 6-phosphate + NADP+ → 6-phospho D-glucono-1,5-lactone + NADPH + H+ in the CCO-CYTOSOL. D-Glucose-6-phosphate:NADP+ 1-oxoreductase (EC 1.1.1.49), encoded by lp_2681. BIOCYC: GLU6PDEHYDROG-RXN

Genes: lp_2681, lp_2219